One subsystem of KBase model GCF_001499615.1, a genome-scale metabolic model of Acetobacter senegalensis: 11 reactions and 10 genes.
The model file names no subsystems; reactions are grouped by the subsystem or pathway that their identifiers have in BiGG, VMH, KEGG or MetaCyc, so a group may be only a fragment of its pathway.

reaction | equation | compartment | EC | gene rule | PMID
CoA:apo-[acyl-carrier-protein] pantetheinephosphotransferase | CoA + apo-ACP <=> Adenosine 3-5-bisphosphate + ACP | cytosol | 2.7.8.-, 2.7.8.7 | acpS | -
ATP:pantothenate 4'-phosphotransferase | ATP + PAN <=> ADP + H+ + 4-phosphopantothenate | cytosol | 2.7.1.33 | ASN_RS14260 | -
(R)-4'-Phosphopantothenate:L-cysteine ligase | CTP + L-Cysteine + 4-phosphopantothenate => PPi + CMP + 2 H+ + (R)-4'-Phosphopantothenoyl-L-cysteine | cytosol | 6.3.2.5 | coaBC | -
N-[(R)-4'-Phosphopantothenoyl]-L-cysteine carboxy-lyase | H+ + (R)-4'-Phosphopantothenoyl-L-cysteine => CO2 + Phosphopantetheine | cytosol | 4.1.1.36 | coaBC | -
ATP:pantetheine-4'-phosphate adenylyltransferase | ATP + Phosphopantetheine <=> PPi + Dephospho-CoA | cytosol | 2.7.7.3 | coaD | -
ATP:dephospho-CoA 3'-phosphotransferase | ATP + Dephospho-CoA => ADP + CoA + H+ | cytosol | 2.7.1.24 | coaE | -
(R)-4'-Phosphopantothenate:L-cysteine ligase | ATP + L-Cysteine + 4-phosphopantothenate => PPi + AMP + 2 H+ + (R)-4'-Phosphopantothenoyl-L-cysteine | cytosol | 6.3.2.5, 6.3.2.51 | coaBC | -
(R)-Pantoate:NADP+ 2-oxidoreductase | NADP + Pantoate <=> NADPH + H+ + 2-Dehydropantoate | cytosol | 1.1.1.169 | ilvC or (ASN_RS05725 and ASN_RS13605) | -
5,10-Methylenetetrahydrofolate:3-methyl-2-oxobutanoate hydroxymethyltransferase | H2O + 3-Methyl-2-oxobutanoate + 5-10-Methylenetetrahydrofolate <=> Tetrahydrofolate + 2-Dehydropantoate | cytosol | 2.1.2.11 | panB | -
2,3-Dihydroxy-3-methylbutanoate:NADP+ oxidoreductase (isomerizing) | NADPH + H+ + ALCTT <=> NADP + 2,3-Dihydroxy-isovalerate | cytosol | 1.1.1.86 | ilvC | -
2,3-Dihydroxy-3-methylbutanoate hydro-lyase | 2,3-Dihydroxy-isovalerate => H2O + 3-Methyl-2-oxobutanoate | cytosol | 4.2.1.9 | ilvD | -

Genes: coaBC, ilvD, coaE, coaD, acpS, ASN_RS14260, ilvC, ASN_RS05725, ASN_RS13605, panB

Subsystem: Pantothenate and CoA biosynthesis